KBase model GCF_000072485.1: Tryptophan metabolism
Organism: Stenotrophomonas maltophilia K279a
7 reactions and 6 genes.
The model file names no subsystems; reactions are grouped by the subsystem or pathway that their identifiers have in BiGG, VMH, KEGG or MetaCyc, so a group may be only a fragment of its pathway.

- H2O + Indole-3-acetamide -> NH3 + Indoleacetate in the cytosol. Indole-3-acetamide amidohydrolase (EC 3.5.1.4), encoded by SMLT_RS15550 and SMLT_RS09830.
- O2 + L-Tryptophan -> N-Formylkynurenine in the cytosol. L-tryptophan:oxygen 2,3-oxidoreductase (decyclizing) (EC 1.13.11.11, 1.13.11.52), encoded by SMLT_RS20655.
- H2O + N-Formylkynurenine -> Formate + H+ + L-Kynurenine in the cytosol. N-Formyl-L-kynurenine amidohydrolase (EC 3.5.1.9), no gene assigned.
- NADPH + O2 + H+ + L-Kynurenine -> H2O + NADP + 3-Hydroxy-L-kynurenine in the cytosol. L-Kynurenine,NADPH:oxygen oxidoreductase (3-hydroxylating) (EC 1.14.13.9), encoded by SMLT_RS15050.
- H2O + 3-Hydroxy-L-kynurenine -> L-Alanine + H+ + 3-Hydroxyanthranilate in the cytosol. 3-Hydroxy-L-kynurenine hydrolase (EC 3.7.1.3), encoded by SMLT_RS15045.
- O2 + 3-Hydroxyanthranilate -> H+ + 2-Amino-3-carboxymuconate semialdehyde in the cytosol. 3-Hydroxyanthranilate:oxygen 3,4-oxidoreductase (decyclizing) (EC 1.13.11.6), encoded by SMLT_RS15040.
- 2-Amino-3-carboxymuconate semialdehyde -> H2O + Quinolinate in the cytosol. rxn02989, encoded by SMLT_RS15040.

Genes: SMLT_RS15045, SMLT_RS15050, SMLT_RS15040, SMLT_RS15550, SMLT_RS09830, SMLT_RS20655